Ascorbate and aldarate metabolism in Selenomonas ruminantium subsp. lactilytica (strain NBRC 103574 / TAM6421)
Subsystem of Path2Models BMID000000140357, a genome-scale metabolic model of Selenomonas ruminantium subsp. lactilytica (strain NBRC 103574 / TAM6421). It holds 2 reactions and 6 genes.
The model assigns no subsystems; reactions are grouped by the KEGG pathway of their KEGG reaction, so a group may be only a fragment of its pathway. Arrows are two-way because the pipeline did not curate directions.

- D-xylulose 5-phosphate(2-) <-> L-ribulose 5-phosphate(2-) in the intracellular. L-ribulose-5-phosphate 4-epimerase (EC 5.1.3.4), encoded by SELR_04020.
- H2O + UDP-D-glucose(2-) + 2 NAD(+) <-> 3 H(+) + 2 NADH(2-) + UDP-alpha-D-glucuronate(3-) in the intracellular. UDP-glucose:NAD+ 6-oxidoreductase (EC 1.1.1.22), encoded by SELR_05930 or SELR_17170 or SELR_23630 or SELR_26500 or SELR_26840.

Genes: SELR_04020, SELR_05930, SELR_17170, SELR_23630, SELR_26500, SELR_26840